# Nitrogen metabolism - Corynebacterium glutamicum SCgG1
KEGG pathway cgs00910
Organism: Corynebacterium glutamicum SCgG1 (Prokaryotes > Bacteria > Actinomycetota > Corynebacterium)
Projected from a reference pathway through KEGG orthologs, so not all of it need apply to this organism.
Class: Metabolism > Energy metabolism

The biological process of the nitrogen cycle is a complex interplay among different microorganisms catalyzing different reactions, where nitrogen is found in various oxidation states ranging from +5 in nitrate to -3 in ammonia. The core nitrogen cycle involves four reduction pathways and two oxidation pathways. Nitrogen fixation is the process of reducing atmospheric molecular nitrogen to ammonia, a biologically useful reduced form incorporated into amino acids and other vital compounds. The ability of fixing atmospheric nitrogen by the nitrogenase enzyme complex is present in restricted prokaryotes (diazotrophs). The other reduction pathways are assimilatory nitrate reduction and dissimilatory nitrate reduction both for conversion to ammonia, and denitrification. Denitrification is a respiration in which nitrate or nitrite is reduced as a terminal electron acceptor under low oxygen or anoxic conditions, producing gaseous nitrogen compounds (N2, NO and N2O) to the atmosphere. The two oxidation pathways are nitrification and anaerobic ammonium oxidation (anammox). Nitrification is the oxidation of ammonia (NH3) with oxygen into nitrite followed by the oxidation of nitrite into nitrate. The first step is performed by ammonia-oxidizing microorganisms (e.g., Nitrosomonas and Nitrosococcus) and the second step by nitrite-oxidizing microorganisms (e.g., Nitrobacter). Anammox is a biochemical process of oxidizing ammonium (NH4+) into dinitrogen gas (N2) using nitrite as an electron acceptor. It occurs in the anammoxosome, a membrane bound compartment inside the cytoplasm, of anammox bacteria (e.g., Planctomycetes).

## Dissimilatory nitrate reduction, nitrate => ammonia (module M00530, partly present)
(1) Nitrate => Nitrite. Nitrite + Acceptor + H2O <=> Nitrate + Reduced acceptor (R00798, EC 1.7.99.-). Catalysed by nitrate reductase / nitrite oxidoreductase, alpha subunit: narZ (C624_06765); nitrate reductase / nitrite oxidoreductase, beta subunit: narY (C624_06760); nitrate reductase gamma subunit: C624_06750. Alternatively: Nitrate + Hydroquinone <=> Nitrite + Quinone + H2O (R09497, EC 1.7.5.1). Catalysed by nitrate reductase / nitrite oxidoreductase, alpha subunit: narZ; nitrate reductase / nitrite oxidoreductase, beta subunit: narY; nitrate reductase gamma subunit: C624_06750.
(2) Nitrite => Ammonia. Reaction R00787 or R05712. No gene is listed for this step.

## Further reactions
  Ammonia => L-Glutamine. ATP + L-Glutamate + Ammonia <=> ADP + Orthophosphate + L-Glutamine (R00253, EC 6.3.1.2). Catalysed by glutamine synthetase: C624_10725, C624_10790.
  L-Glutamate <=> Ammonia. L-Glutamate + NAD+ + H2O <=> 2-Oxoglutarate + Ammonia + NADH + H+ (R00243, EC 1.4.1.3). Catalysed by glutamate dehydrogenase (NAD(P)+): C624_14395.
  L-Glutamate <=> Ammonia. L-Glutamate + NADP+ + H2O <=> 2-Oxoglutarate + Ammonia + NADPH + H+ (R00248, EC 1.4.1.13, 1.4.1.3, 1.4.1.4). Catalysed by glutamate dehydrogenase (NAD(P)+): C624_14395; glutamate dehydrogenase (NADP+): C624_10055; glutamate synthase (NADPH) large chain: C624_01270; glutamate synthase (NADPH) small chain: gltD (C624_01275).
  L-Glutamine => L-Glutamate. 2 L-Glutamate + NADP+ <=> L-Glutamine + 2-Oxoglutarate + NADPH + H+ (R00114, EC 1.4.1.13). Catalysed by glutamate synthase (NADPH) large chain: C624_01270; glutamate synthase (NADPH) small chain: gltD.
  CO2 => HCO3-. HCO3- + H+ <=> CO2 + H2O (R10092, EC 4.2.1.1). Catalysed by carbonic anhydrase: C624_13120.
  2-Nitropropane => Nitrite. Ethylnitronate + Oxygen + Reduced FMN <=> Acetaldehyde + Nitrite + FMN + H2O (R00025, EC 1.13.12.16). Catalysed by nitronate monooxygenase: C624_05530.

## Other genes on the map
  C624_06770: hypothetical protein [K02575]
  C624_07215: hypothetical protein [K15576]
  C624_07205: hypothetical protein [K15577]
